One subsystem of filtered-Reactions.tbl (DriesClose/Validation-PaRMMoSaHN), a genome-scale metabolic model of an organism or community that the file does not name: 4 reactions and 4 genes.

- PRPP + Adenine => PPi + H+ + AMP in the cytosol. AMP:diphosphate phospho-D-ribosyltransferase (EC 2.4.2.7), encoded by MAHDIM_00525 or MAHDIM_03675 or MAHDIM_08255. KEGG R00190; MetaNetX MNXR95482.
- PRPP + Guanine => PPi + H+ + GMP in the cytosol. GMP:diphosphate 5-phospho-alpha-D-ribosyltransferase (EC 2.4.2.7), encoded by MAHDIM_00525 or MAHDIM_03675 or MAHDIM_06525 or MAHDIM_08255. KEGG R01229; MetaNetX MNXR100409.
- PRPP + 5-Amino-4-imidazolecarboxyamide => PPi + H+ + AICAR in the cytosol. 1-(5'-Phosphoribosyl)-5-amino-4-imidazolecarboxamide:pyrophosphate phosphoribosyltransferase (EC 2.4.2.7), encoded by MAHDIM_03675. KEGG R04378; MetaNetX MNXR95483.
- PPi + H+ + AICAR <=> PRPP + C04051 in the cytosol. adenine phosphoribosyltransferase (EC 2.4.2.7), encoded by MAHDIM_03675. KEGG R04378; MetaNetX MNXR95483.

Genes: MAHDIM_00525, MAHDIM_03675, MAHDIM_08255, MAHDIM_06525

Subsystem: adenine and adenosine salvage II